Transport [erm, gm] in Saccharomyces cerevisiae S288C
Subsystem of Model Exported from COBRA Toolbox (hongzhonglu/yeast_GEM_multi_omics_analysis), a genome-scale metabolic model of Saccharomyces cerevisiae S288C. It holds 33 reactions and 2 genes.

reaction | equation | compartment | EC | gene rule | PMID
diglyceride (1-16:0, 2-16:1) transport, ER membrane-Golgi membrane | diglyceride (1-16:0, 2-16:1) (s_2967) <=> diglyceride (1-16:0, 2-16:1) (s_2996) | cytoplasm | - | - | -
diglyceride (1-16:1, 2-16:1) transport, ER membrane-Golgi membrane | diglyceride (1-16:1, 2-16:1) (s_2969) <=> diglyceride (1-16:1, 2-16:1) (s_3000) | cytoplasm | - | - | -
diglyceride (1-18:0, 2-16:1) transport, ER membrane-Golgi membrane | diglyceride (1-18:0, 2-16:1) (s_2971) <=> diglyceride (1-18:0, 2-16:1) (s_3004) | cytoplasm | - | - | -
diglyceride (1-18:1, 2-16:1) transport, ER membrane-Golgi membrane | diglyceride (1-18:1, 2-16:1) (s_2973) <=> diglyceride (1-18:1, 2-16:1) (s_3008) | cytoplasm | - | - | -
diglyceride (1-16:0, 2-18:1) transport, ER membrane-Golgi membrane | diglyceride (1-16:0, 2-18:1) (s_2968) <=> diglyceride (1-16:0, 2-18:1) (s_2998) | cytoplasm | - | - | -
diglyceride (1-16:1, 2-18:1) transport, ER membrane-Golgi membrane | diglyceride (1-16:1, 2-18:1) (s_2970) <=> diglyceride (1-16:1, 2-18:1) (s_3002) | cytoplasm | - | - | -
diglyceride (1-18:0, 2-18:1) transport, ER membrane-Golgi membrane | diglyceride (1-18:0, 2-18:1) (s_2972) <=> diglyceride (1-18:0, 2-18:1) (s_3006) | cytoplasm | - | - | -
diglyceride (1-18:1, 2-18:1) transport, ER membrane-Golgi membrane | diglyceride (1-18:1, 2-18:1) (s_2974) <=> diglyceride (1-18:1, 2-18:1) (s_3010) | cytoplasm | - | - | -
phosphatidate (1-16:0, 2-16:1) transport, ER membrane-Golgi membrane | phosphatidate (1-16:0, 2-16:1) (s_2954) <=> phosphatidate (1-16:0, 2-16:1) (s_2993) | cytoplasm | - | - | -
phosphatidate (1-16:1, 2-16:1) transport, ER membrane-Golgi membrane | phosphatidate (1-16:1, 2-16:1) (s_2956) <=> phosphatidate (1-16:1, 2-16:1) (s_2999) | cytoplasm | - | - | -
phosphatidate (1-18:0, 2-16:1) transport, ER membrane-Golgi membrane | phosphatidate (1-18:0, 2-16:1) (s_2958) <=> phosphatidate (1-18:0, 2-16:1) (s_3003) | cytoplasm | - | - | -
phosphatidate (1-18:1, 2-16:1) transport, ER membrane-Golgi membrane | phosphatidate (1-18:1, 2-16:1) (s_2960) <=> phosphatidate (1-18:1, 2-16:1) (s_3007) | cytoplasm | - | - | -
phosphatidate (1-16:0, 2-18:1) transport, ER membrane-Golgi membrane | phosphatidate (1-16:0, 2-18:1) (s_2955) <=> phosphatidate (1-16:0, 2-18:1) (s_2997) | cytoplasm | - | - | -
phosphatidate (1-16:1, 2-18:1) transport, ER membrane-Golgi membrane | phosphatidate (1-16:1, 2-18:1) (s_2957) <=> phosphatidate (1-16:1, 2-18:1) (s_3001) | cytoplasm | - | - | -
phosphatidate (1-18:0, 2-18:1) transport, ER membrane-Golgi membrane | phosphatidate (1-18:0, 2-18:1) (s_2959) <=> phosphatidate (1-18:0, 2-18:1) (s_3005) | cytoplasm | - | - | -
phosphatidate (1-18:1, 2-18:1) transport, ER membrane-Golgi membrane | phosphatidate (1-18:1, 2-18:1) (s_2961) <=> phosphatidate (1-18:1, 2-18:1) (s_3009) | cytoplasm | - | - | -
1-phosphatidyl-1D-myo-inositol (1-16:0, 2-16:1) transport, ER membrane-Golgi membrane | 1-phosphatidyl-1D-myo-inositol (1-16:0, 2-16:1) (s_3118) <=> 1-phosphatidyl-1D-myo-inositol (1-16:0, 2-16:1) (s_3358) | cytoplasm | - | - | -
1-phosphatidyl-1D-myo-inositol (1-16:1, 2-16:1) transport, ER membrane-Golgi membrane | 1-phosphatidyl-1D-myo-inositol (1-16:1, 2-16:1) (s_3119) <=> 1-phosphatidyl-1D-myo-inositol (1-16:1, 2-16:1) (s_3362) | cytoplasm | - | - | -
1-phosphatidyl-1D-myo-inositol (1-18:0, 2-16:1) transport, ER membrane-Golgi membrane | 1-phosphatidyl-1D-myo-inositol (1-18:0, 2-16:1) (s_3120) <=> 1-phosphatidyl-1D-myo-inositol (1-18:0, 2-16:1) (s_3364) | cytoplasm | - | - | -
1-phosphatidyl-1D-myo-inositol (1-18:1, 2-16:1) transport, ER membrane-Golgi membrane | 1-phosphatidyl-1D-myo-inositol (1-18:1, 2-16:1) (s_3121) <=> 1-phosphatidyl-1D-myo-inositol (1-18:1, 2-16:1) (s_3366) | cytoplasm | - | - | -
1-phosphatidyl-1D-myo-inositol (1-16:0, 2-18:1) transport, ER membrane-Golgi membrane | 1-phosphatidyl-1D-myo-inositol (1-16:0, 2-18:1) (s_3122) <=> 1-phosphatidyl-1D-myo-inositol (1-16:0, 2-18:1) (s_3368) | cytoplasm | - | - | -
1-phosphatidyl-1D-myo-inositol (1-16:1, 2-18:1) transport, ER membrane-Golgi membrane | 1-phosphatidyl-1D-myo-inositol (1-16:1, 2-18:1) (s_3123) <=> 1-phosphatidyl-1D-myo-inositol (1-16:1, 2-18:1) (s_3370) | cytoplasm | - | - | -
1-phosphatidyl-1D-myo-inositol (1-18:0, 2-18:1) transport, ER membrane-Golgi membrane | 1-phosphatidyl-1D-myo-inositol (1-18:0, 2-18:1) (s_3124) <=> 1-phosphatidyl-1D-myo-inositol (1-18:0, 2-18:1) (s_3372) | cytoplasm | - | - | -
1-phosphatidyl-1D-myo-inositol (1-18:1, 2-18:1) transport, ER membrane-Golgi membrane | 1-phosphatidyl-1D-myo-inositol (1-18:1, 2-18:1) (s_3125) <=> 1-phosphatidyl-1D-myo-inositol (1-18:1, 2-18:1) (s_3374) | cytoplasm | - | - | -
phosphatidyl-L-serine (1-16:0, 2-16:1) transport, ER membrane-Golgi membrane | phosphatidyl-L-serine (1-16:0, 2-16:1) (s_3109) <=> phosphatidyl-L-serine (1-16:0, 2-16:1) (s_3145) | cytoplasm | - | NEO1 [YIL048W] or DNF3 [YMR162C] | -
phosphatidyl-L-serine (1-16:1, 2-16:1) transport, ER membrane-Golgi membrane | phosphatidyl-L-serine (1-16:1, 2-16:1) (s_3110) <=> phosphatidyl-L-serine (1-16:1, 2-16:1) (s_3149) | cytoplasm | - | NEO1 [YIL048W] or DNF3 [YMR162C] | -
phosphatidyl-L-serine (1-18:0, 2-16:1) transport, ER membrane-Golgi membrane | phosphatidyl-L-serine (1-18:0, 2-16:1) (s_3111) <=> phosphatidyl-L-serine (1-18:0, 2-16:1) (s_3151) | cytoplasm | - | NEO1 [YIL048W] or DNF3 [YMR162C] | -
phosphatidyl-L-serine (1-18:1, 2-16:1) transport, ER membrane-Golgi membrane | phosphatidyl-L-serine (1-18:1, 2-16:1) (s_3112) <=> phosphatidyl-L-serine (1-18:1, 2-16:1) (s_3153) | cytoplasm | - | NEO1 [YIL048W] or DNF3 [YMR162C] | -
phosphatidyl-L-serine (1-16:0, 2-18:1) transport, ER membrane-Golgi membrane | phosphatidyl-L-serine (1-16:0, 2-18:1) (s_3113) <=> phosphatidyl-L-serine (1-16:0, 2-18:1) (s_3155) | cytoplasm | - | NEO1 [YIL048W] or DNF3 [YMR162C] | -
phosphatidyl-L-serine (1-16:1, 2-18:1) transport, ER membrane-Golgi membrane | phosphatidyl-L-serine (1-16:1, 2-18:1) (s_3114) <=> phosphatidyl-L-serine (1-16:1, 2-18:1) (s_3157) | cytoplasm | - | NEO1 [YIL048W] or DNF3 [YMR162C] | -
phosphatidyl-L-serine (1-18:0, 2-18:1) transport, ER membrane-Golgi membrane | phosphatidyl-L-serine (1-18:0, 2-18:1) (s_3115) <=> phosphatidyl-L-serine (1-18:0, 2-18:1) (s_3159) | cytoplasm | - | NEO1 [YIL048W] or DNF3 [YMR162C] | -
phosphatidyl-L-serine (1-18:1, 2-18:1) transport, ER membrane-Golgi membrane | phosphatidyl-L-serine (1-18:1, 2-18:1) (s_3116) <=> phosphatidyl-L-serine (1-18:1, 2-18:1) (s_3161) | cytoplasm | - | NEO1 [YIL048W] or DNF3 [YMR162C] | -
Probable phospholipid-transporting ATPase DNF3 (EC 3.6.3.1) (Aminophospholipid translocase) (APT) (Phospholipid translocase) (PLT) | H2O + ATP + phospholipid => H+ + phosphate + phospholipid + ADP | cytoplasm | - | DNF3 [YMR162C] | -